Pathway: Phenylalanine metabolism - Vibrio sp. BS-M-Sm-2
KEGG pathway vibr00360
Organism: Vibrio sp. BS-M-Sm-2
Projected from a reference pathway through KEGG orthologs, so not all of it need apply to this organism.
Only part of this genome's gene assignments is listed here.
Class: Metabolism > Amino acid metabolism

Reactions
- Phenylpyruvate <=> L-Phenylalanine. L-Phenylalanine + 2-Oxoglutarate <=> Phenylpyruvate + L-Glutamate (R00694, EC 2.6.1.9). Catalysed by histidinol-phosphate aminotransferase: hisC (ACJ3Y0_02935), hisC (ACJ3Y0_14585).
